AGORA2 Escherichia coli FRIK920: Naphthalene degradation
Organism: Escherichia coli FRIK920
5 reactions and 3 genes.

reaction | equation | compartment | EC | gene rule | PMID
HSNOOX: salicylate,NADH:oxygen oxidoreductase | 4-Hydroxymethylsalicylate + 2 H+ + NADH + O2 -> 4-Hydroxymethylcatechol + CO2 + H2O + NAD+ | cytosol | 1.14.13.1 | WP_000170147.1 | -
MCREAOOX: salicylate,NADH:oxygen oxidoreductase | 2 H+ + m-Cresotic acid + NADH + O2 -> 4-Methylcatechol + CO2 + H2O + NAD+ | cytosol | 1.14.13.1 | WP_000170147.1 | -
NP2MSUCCS: Spore photoproduct lyase (EC 4.1.99.-) | 2-Methylnaphthalene + Fumarate -> Naphthyl-2-methyl-succinic acid | cytosol | 4.1.99.- | WP_001076997.1 | -
SNCOAT: Acetyl-CoA:acetoacetyl-CoA transferase, alpha subunit (EC 2.8.3.8) | Naphthyl-2-methyl-succinic acid + Succinyl-CoA <-> Naphthyl-2-methyl-succinyl-CoA + Succinate | cytosol | 2.8.3.- | ECFRIK920_RS12920 and ECFRIK920_RS12920 | -
SNOOX: salicylate,NADH:oxygen oxidoreductase | 3-Methylsalicylate + 2 H+ + NADH + O2 -> 3-Methylcatechol + CO2 + H2O + NAD+ | cytosol | 1.14.13.1 | WP_000170147.1 | -

Genes: WP_000170147.1, WP_001076997.1, ECFRIK920_RS12920